Pyrimidine synthesis in Staphylococcus aureus subsp aureus N315
Subsystem of AGORA2 Staphylococcus aureus subsp aureus N315, a genome-scale metabolic model of Staphylococcus aureus subsp aureus N315, version 2.01. It holds 23 reactions and 14 genes.

1. Carbamoyl-Phosphate Synthase (Glutamine-Hydrolysing), EC 6.3.5.5
   2 ATP + L-glutamine + H2O + Bicarbonate -> 2 ADP + Carbamoyl phosphate + L-glutamate + 2 H+ + phosphate  (cytosol)
   Genes: 158879.11.1123_4.peg or 158879.11.1124_1.peg
   Rhea 18636; KEGG R00575; MetaNetX MNXR96485

2. aspartate carbamoyltransferase, EC 2.1.3.2
   L-aspartate + Carbamoyl phosphate -> N-Carbamoyl-L-aspartate + H+ + phosphate  (cytosol)
   Genes: 158879.11.1121_5.peg
   Rhea 20016; KEGG R01397; MetaNetX MNXR96080

3. Dihydroorotase, EC 3.5.2.3
   (S)-dihydroorotate + H2O <-> N-Carbamoyl-L-aspartate + H+  (cytosol)
   Genes: 158879.11.1122_6.peg
   Rhea 24299; KEGG R01993; MetaNetX MNXR97428

4. CTP Synthase (Glutamine), EC 6.3.4.2
   ATP + L-glutamine + H2O + UTP -> ADP + CTP + L-glutamate + 2 H+ + phosphate  (cytosol)
   Genes: 158879.11.2085_19.peg
   Rhea 26429; KEGG R00573; MetaNetX MNXR96945

5. dihydoorotic acid dehydrogenase (quinone8), EC 1.3.5.2
   (S)-dihydroorotate + Ubiquinone-8 -> Orotate + Ubiquinol-8  (cytosol)
   Genes: 158879.11.2576_12.peg
   MetaNetX MNXR68704

6. Orotidine-5-phosphate pyrophosphate phosphoribosyltransferase, EC 2.4.2.10
   Orotate + 5-Phospho-alpha-D-ribose 1-diphosphate -> Orotidine 5-phosphate + Diphosphate  (cytosol)
   Genes: 158879.11.1126_13.peg
   MetaNetX MNXR69599

7. Orotidine-5-Phosphate Decarboxylase, EC 4.1.1.23
   H+ + Orotidine 5-phosphate -> CO2 + UMP  (cytosol)
   Genes: 158879.11.1125_14.peg
   Rhea 11599; KEGG R00965; MetaNetX MNXR102190

8. dihydroorotic acid (menaquinone-8), EC 1.3.5.2
   (S)-dihydroorotate + Menaquinone 8 -> Menaquinol 8 + Orotate  (cytosol)
   Genes: 158879.11.2576_12.peg
   MetaNetX MNXR26702

9. Uridine Kinase (ATP:Uridine), EC 2.7.1.213, 2.7.1.48
   ATP + Uridine -> ADP + H+ + UMP  (cytosol)
   Genes: SA_RS08115
   KEGG R00964; MetaNetX MNXR105162

10. cytidine kinase (dCTP:Cytidine), EC 2.7.1.48
   Cytidine + dCTP -> CMP + dCDP + H+  (cytosol)
   Genes: SA_RS08115
   MetaNetX MNXR73903

11. cytidine kinase (dUTP:Cytidine), EC 2.7.1.48
   Cytidine + dUTP -> CMP + dUDP + H+  (cytosol)
   Genes: SA_RS08115
   MetaNetX MNXR73904

12. cytidine kinase (dATP:Cytidine), EC 2.7.1.48
   Cytidine + dATP -> CMP + dADP + H+  (cytosol)
   Genes: SA_RS08115
   MetaNetX MNXR59265

13. cytidine kinase (dGTP:Cytidine), EC 2.7.1.48
   Cytidine + dGTP -> CMP + dGDP + H+  (cytosol)
   Genes: SA_RS08115
   MetaNetX MNXR73843

14. cytidine kinase (dTTP:Cytidine), EC 2.7.1.48
   Cytidine + dTTP -> CMP + dTDP + H+  (cytosol)
   Genes: SA_RS08115
   MetaNetX MNXR73844

15. uridine kinase (GTP:Uridine), EC 2.7.1.48
   GTP + Uridine -> GDP + H+ + UMP  (cytosol)
   Genes: SA_RS08115
   KEGG R00968; MetaNetX MNXR105163

16. uridine kinase (ITP:Uridine), EC 2.7.1.48
   ITP(3-) + Uridine -> H+ + IDP(3-) + UMP  (cytosol)
   Genes: SA_RS08115
   KEGG R00970; MetaNetX MNXR105164

17. uridine kinase (UTP:Uridine), EC 2.7.1.48
   Uridine + UTP -> H+ + UDP + UMP  (cytosol)
   Genes: SA_RS08115
   MetaNetX MNXR73712

18. uridine kinase (dCTP:Uridine), EC 2.7.1.48
   dCTP + Uridine -> dCDP + H+ + UMP  (cytosol)
   Genes: SA_RS08115
   MetaNetX MNXR73895

19. uridine kinase (dUTP:Uridine), EC 2.7.1.48
   dUTP + Uridine -> dUDP + H+ + UMP  (cytosol)
   Genes: SA_RS08115
   MetaNetX MNXR73896

20. uridine kinase (dATP:Uridine), EC 2.7.1.48
   dATP + Uridine -> dADP + H+ + UMP  (cytosol)
   Genes: SA_RS08115
   MetaNetX MNXR59266

21. uridine kinase (dGTP:Uridine), EC 2.7.1.48
   dGTP + Uridine -> dGDP + H+ + UMP  (cytosol)
   Genes: SA_RS08115
   MetaNetX MNXR73814

22. uridine kinase (dTTP:Uridine), EC 2.7.1.48
   dTTP + Uridine -> dTDP + H+ + UMP  (cytosol)
   Genes: SA_RS08115
   MetaNetX MNXR73845

23. yUMP synthetase, EC 4.2.1.70
   alpha-D-Ribose 5-phosphate + uracil <-> H2O + Pseudouridine 5-phosphate  (cytosol)
   Genes: (SA_RS11610 and SA_RS06305) or (SA_RS08875 and unknown gene and SA_RS05915 and unknown genes and SA_RS07510)
   MetaNetX MNXR70083

Genes: 158879.11.1121_5.peg, 158879.11.1123_4.peg, 158879.11.1124_1.peg, 158879.11.2085_19.peg, 158879.11.2576_12.peg, 158879.11.1122_6.peg, 158879.11.1125_14.peg, 158879.11.1126_13.peg, SA_RS08115, SA_RS11610, SA_RS06305, SA_RS08875, SA_RS05915, SA_RS07510